Cardiolipin Biosynthesis CL(a-13:0/a-17:0/i-17:0/i-14:0) (SMP0044493, PW045397)

Organism: Homo sapiens
Category: Disease

Summary:
Cardiolipin (CL) is an important component of the inner mitochondrial membrane where it constitutes about 20% of the total lipid composition. It is essential for the optimal function of numerous enzymes that are involved in mitochondrial energy metabolism. (Wikipedia) Cardiolipin biosynthesis occurs mainly in the mitochondria, but there also exists an alternative synthesis route for CDP-diacylglycerol that takes place in the endoplasmic reticulum. This second route may supplement this pathway. All membrane-localized enzymes are coloured dark green in the image. First, dihydroxyacetone phosphate (or glycerone phosphate) from glycolysis is used by the cytosolic enzyme glycerol-3-phosphate dehydrogenase [NAD(+)] to synthesize sn-glycerol 3-phosphate. Second, the mitochondrial outer membrane enzyme glycerol-3-phosphate acyltransferase esterifies an acyl-group to the sn-1 position of sn-glycerol 3-phosphate to form 1-acyl-sn-glycerol 3-phosphate (lysophosphatidic acid or LPA). Third, the enzyme 1-acyl-sn-glycerol-3-phosphate acyltransferase converts LPA into phosphatidic acid (PA or 1,2-diacyl-sn-glycerol 3-phosphate) by esterifying an acyl-group to the sn-2 position of the glycerol backbone. PA is then transferred to the inner mitochondrial membrane to continue cardiolipin synthesis. Fourth, magnesium-dependent phosphatidate cytidylyltransferase catalyzes the conversion of PA into CDP-diacylglycerol. Fifth, CDP-diacylglycerol--glycerol-3-phosphate 3-phosphatidyltransferase synthesizes phosphatidylglycerophosphate (PGP). Sixth, phosphatidylglycerophosphatase and protein-tyrosine phosphatase dephosphorylates PGP to form phosphatidylglycerol (PG). Last, cardiolipin synthase catalyzes the synthesis of cardiolipin by transferring a phosphatidyl group from a second CDP-diacylglycerol to PG. It requires a divalent metal cation cofactor. Newly synthesized cardiolipins undergo remodeling, a process carried out by the enzyme tafazzin. A mutated tafazzin gene disrupts this post-synthetic remodeling and causes Barth syndrome (BTHS), an X-linked human disease (PMID: 16973164). BTHS patients seem to lack acyl specificity and consequently, many potential cardiolipin species can exist (PMID: 16226238).

Reactions:
1. NADH + Dihydroxyacetone phosphate + Hydrogen Ion => NAD + Glycerol 3-phosphate; enzyme: Glycerol-3-phosphate dehydrogenase [NAD(+)], cytoplasmic (GPD1)
2. Anteisotridecanoyl-CoA + Glycerol 3-phosphate => Coenzyme A + LPA(a-13:0/0:0); enzyme: Glycerol-3-phosphate acyltransferase 1, mitochondrial (GPAM)
3. Anteisoheptadecanoyl-CoA + LPA(a-13:0/0:0) => Coenzyme A + PA(a-13:0/a-17:0); enzyme: 1-acyl-sn-glycerol-3-phosphate acyltransferase epsilon (AGPAT5)
4. Cytidine triphosphate + PA(a-13:0/a-17:0) => CDP-DG(a-13:0/a-17:0) + Pyrophosphate; enzyme: Phosphatidate cytidylyltransferase 2 (CDS2); EC 2.7.7.41
5. CDP-DG(a-13:0/a-17:0) + Glycerol 3-phosphate => Cytidine monophosphate + PGP(a-13:0/a-17:0); enzyme: CDP-diacylglycerol--glycerol-3-phosphate 3-phosphatidyltransferase, mitochondrial (PGS1); EC 2.7.8.5
6. Water + PGP(a-13:0/a-17:0) => PG(a-13:0/a-17:0) + Phosphate; enzyme: Phosphatidylglycerophosphatase and protein-tyrosine phosphatase 1 (PTPMT1)
7. CDP-DG(i-17:0/i-14:0) + PG(a-13:0/a-17:0) => Cytidine monophosphate + CL(a-13:0/a-17:0/i-17:0/i-14:0); enzyme: Cardiolipin synthase (CRLS1)

Linked pathways:
Glycolysis via Dihydroxyacetone phosphate

Proteins:
Phosphatidate cytidylyltransferase 2 (CDS2, O95674); Cardiolipin synthase (CRLS1, Q9UJA2); CDP-diacylglycerol--glycerol-3-phosphate 3-phosphatidyltransferase, mitochondrial (PGS1, Q32NB8); Glycerol-3-phosphate acyltransferase 1, mitochondrial (GPAM, Q9HCL2); Glycerol-3-phosphate dehydrogenase [NAD(+)], cytoplasmic (GPD1, P21695); Phosphatidylglycerophosphatase and protein-tyrosine phosphatase 1 (PTPMT1, Q8WUK0); 1-acyl-sn-glycerol-3-phosphate acyltransferase epsilon (AGPAT5, Q9NUQ2)

Metabolites:
Anteisoheptadecanoyl-CoA; Anteisotridecanoyl-CoA; CDP-DG(a-13:0/a-17:0); CDP-DG(i-17:0/i-14:0); CL(a-13:0/a-17:0/i-17:0/i-14:0); Coenzyme A; Cytidine monophosphate; Cytidine triphosphate; Dihydroxyacetone phosphate; Glycerol 3-phosphate; Hydrogen Ion; LPA(a-13:0/0:0); NAD; NADH; PA(a-13:0/a-17:0); PG(a-13:0/a-17:0); PGP(a-13:0/a-17:0); Phosphate; Pyrophosphate; Water

References:
PMID 16678169, PMID 21173190, PMID 22409430, PMID 18238778, PMID 16460752, PMID 24549054, PMID 7772607, PMID 14702039, PMID 17974005